Fatty Acid Degradation in an organism or community that the file does not name
Subsystem of iOpol_ita (iAMB-RWTH-Aachen/Opol-GSMM), a genome-scale metabolic model of an organism or community that the file does not name. It holds 32 reactions and 11 genes.
The model file names no subsystems; reactions are grouped by the subsystem or pathway that their identifiers have in BiGG, VMH, KEGG or MetaCyc, so a group may be only a fragment of its pathway.

1. Octadecenoyl-CoA desaturase (n-C18:1CoA -> n-C18:2CoA) (DESAT18_2), EC 1.14.19.1
   H+ + NADPH + Octadecenoyl-CoA + Oxygen => 2 H2O + NADP + Octadecynoyl-CoA  (cytosol)
   Genes: OGAPODRAFT_15704
   Note: NOTES: PAS_chr2-1_0072

2. Octadecadienoyl-CoA desaturase (n-C18:2CoA -> n-C18:3CoA) (DESAT182)
   H+ + NADPH + Octadecynoyl-CoA + Oxygen => 2 H2O + NADP + (9Z,12Z,15Z)-Octadecatrienoyl-CoA  (cytosol)
   Genes: OGAPODRAFT_15704
   Note: NOTES: PAS_chr2-1_0072

3. peroxisomal acyl-CoA thioesterase (PTE12x)
   H2O + Tetracosanoyl-CoA => CoA + H+ + tetracosanoate  (peroxisome)
   Genes: OGAPODRAFT_94215
   Note: NOTES: PAS_chr2-1_0545

4. fatty-acid--CoA ligase (tetradecanoate) (FACOAL140), EC 6.2.1.3
   ATP + CoA + tetradecanoate => Tetradecanoyl-CoA + Diphosphate + AMP  (cytosol)
   Genes: OGAPODRAFT_15190
   Note: NOTES: PAS_chr2-1_0785

5. fatty acid oxidation (FAO141p_even)
   6 CoA + 6 H2O + Tetradecenoyl-CoA + 6 Oxygen + 6 NAD+ + NADPH => 5 H+ + 6 H2O2 + 7 Acetyl-CoA + 6 NADH + NADP  (peroxisome)
   Genes: OGAPODRAFT_15513 or OGAPODRAFT_94867 or OGAPODRAFT_15216 or OGAPODRAFT_93183 or OGAPODRAFT_16776
   Note: NOTES: PAS_chr1-4_0538 or PAS_chr1-4_0663 or PAS_chr3_0975 or PAS_chr2-2_0267 or PAS_chr2-1_0776

6. Fatty acid oxidation (FAO141p_odd)
   6 CoA + 6 H2O + Tetradecenoyl-CoA + 5 Oxygen + 6 NAD+ => 6 H+ + 5 H2O2 + 7 Acetyl-CoA + 6 NADH  (peroxisome)
   Genes: OGAPODRAFT_15513 or OGAPODRAFT_94867 or OGAPODRAFT_93183 or OGAPODRAFT_16776
   Note: NOTES: PAS_chr1-4_0538 or PAS_chr1-4_0663 or PAS_chr2-2_0267 or PAS_chr2-1_0776

7. Fatty acid oxidation (FAO161p_even)
   7 CoA + 7 H2O + Hexadecenoyl-CoA + 7 Oxygen + 7 NAD+ + NADPH => 6 H+ + 7 H2O2 + 8 Acetyl-CoA + 7 NADH + NADP  (peroxisome)
   Genes: OGAPODRAFT_15513 or OGAPODRAFT_94867 or OGAPODRAFT_15216 or OGAPODRAFT_93183 or OGAPODRAFT_16776
   Note: NOTES: PAS_chr1-4_0538 or PAS_chr1-4_0663 or PAS_chr3_0975 or PAS_chr2-2_0267 or PAS_chr2-1_0776

8. Fatty acid oxidation (FAO161p_odd)
   7 CoA + 7 H2O + Hexadecenoyl-CoA + 6 Oxygen + 7 NAD+ => 7 H+ + 6 H2O2 + 8 Acetyl-CoA + 7 NADH  (peroxisome)
   Genes: OGAPODRAFT_15513 or OGAPODRAFT_94867 or OGAPODRAFT_93183 or OGAPODRAFT_16776
   Note: NOTES: PAS_chr1-4_0538 or PAS_chr1-4_0663 or PAS_chr2-2_0267 or PAS_chr2-1_0776

9. Fatty acid oxidation (FAO181p_even)
   8 CoA + Octadecenoyl-CoA + 8 H2O + 8 Oxygen + 8 NAD+ + NADPH => 7 H+ + 8 H2O2 + 9 Acetyl-CoA + 8 NADH + NADP  (peroxisome)
   Genes: OGAPODRAFT_15513 or OGAPODRAFT_94867 or OGAPODRAFT_15216 or OGAPODRAFT_93183 or OGAPODRAFT_16776
   Note: NOTES: PAS_chr1-4_0538 or PAS_chr1-4_0663 or PAS_chr3_0975 or PAS_chr2-2_0267 or PAS_chr2-1_0776

10. Fatty acid oxidation (FAO181p_odd)
   8 CoA + Octadecenoyl-CoA + 8 H2O + 7 Oxygen + 8 NAD+ => 8 H+ + 7 H2O2 + 9 Acetyl-CoA + 8 NADH  (peroxisome)
   Genes: OGAPODRAFT_15513 or OGAPODRAFT_94867 or OGAPODRAFT_93183 or OGAPODRAFT_16776
   Note: NOTES: PAS_chr1-4_0538 or PAS_chr1-4_0663 or PAS_chr2-2_0267 or PAS_chr2-1_0776

11. peroxisomal acyl-CoA thioesterase (PTE10x), EC 3.1.2.2
   H2O + Decanoyl-CoA => CoA + H+ + Decanoate  (peroxisome)
   Genes: OGAPODRAFT_94215
   Note: NOTES: PAS_chr2-1_0545

12. peroxisomal acyl-CoA thioesterase (PTE11x), EC 3.1.2.2
   H2O + Dodecanoyl-CoA => CoA + H+ + Dodecanoate  (peroxisome)
   Genes: OGAPODRAFT_94215
   Note: NOTES: PAS_chr2-1_0545

13. peroxisomal acyl-CoA thioesterase (PTE7x), EC 3.1.2.2
   H2O + Tetradecanoyl-CoA => CoA + H+ + tetradecanoate  (peroxisome)
   Genes: OGAPODRAFT_94215
   Note: NOTES: PAS_chr2-1_0545

14. peroxisomal acyl-CoA thioesterase (PTE8x), EC 3.1.2.2
   Stearoyl-CoA + H2O => CoA + octadecanoate + H+  (peroxisome)
   Genes: OGAPODRAFT_94215
   Note: NOTES: PAS_chr2-1_0545

15. peroxisomal acyl-CoA thioesterase (PTE9x)
   H2O + Octanoyl-CoA => CoA + H+ + octanoate  (peroxisome)
   Genes: OGAPODRAFT_94215
   Note: NOTES: PAS_chr2-1_0545

16. acyl-CoA oxidase (hexacanoyl-CoA), peroxisomal (ACOAO9p), EC 1.3.3.6
   Hexacosanoyl-CoA + Oxygen => H2O2 + trans-hexacosa-2-enoyl-CoA  (peroxisome)
   Genes: OGAPODRAFT_15513
   Note: NOTES: PAS_chr1-4_0538

17. 3-hydroxyacyl-CoA dehydratase (3-hydroxyhexacosyl-CoA), peroxisomal (ECOAH11p), EC 4.2.1.17
   (S)-3-Hydroxyhexacosyl-CoA <=> H2O + trans-hexacosa-2-enoyl-CoA  (peroxisome)
   Genes: OGAPODRAFT_16776 or OGAPODRAFT_81917
   Note: NOTES: PAS_chr2-1_0776 or PAS_chr4_0338

18. acyl-CoA oxidase (decanoyl-CoA), peroxisomal (ACOAO4p), EC 1.3.3.6
   Oxygen + Decanoyl-CoA => H2O2 + trans-Dec-2-enoyl-CoA  (peroxisome)
   Genes: OGAPODRAFT_15513
   Note: NOTES: PAS_chr1-4_0538

19. 3-hydroxyacyl-CoA dehydratase (3-hydroxydecanoyl-CoA), peroxisomal (ECOAH4p), EC 4.2.1.17
   (S)-3-Hydroxydecanoyl-CoA <=> H2O + trans-Dec-2-enoyl-CoA  (peroxisome)
   Genes: OGAPODRAFT_16776 or OGAPODRAFT_81917
   Note: NOTES: PAS_chr2-1_0776 or PAS_chr4_0338

20. acyl-CoA oxidase (dodecanoyl-CoA), peroxisomal (ACOAO5p), EC 1.3.3.6
   Oxygen + Dodecanoyl-CoA => H2O2 + trans-Dodec-2-enoyl-CoA  (peroxisome)
   Genes: OGAPODRAFT_15513
   Note: NOTES: PAS_chr1-4_0538

21. 3-hydroxyacyl-CoA dehydratase (3-hydroxydodecanoyl-CoA), peroxisomal (ECOAH5p), EC 4.2.1.17
   (S)-3-Hydroxydodecanoyl-CoA <=> H2O + trans-Dodec-2-enoyl-CoA  (peroxisome)
   Genes: OGAPODRAFT_16776 or OGAPODRAFT_81917
   Note: NOTES: PAS_chr2-1_0776 or PAS_chr4_0338

22. acyl-CpA oxidase (tetradecanoyl-CoA), peroxisomal (ACOAO6p), EC 1.3.3.6
   Oxygen + Tetradecanoyl-CoA => H2O2 + trans-Tetradec-2-enoyl-CoA  (peroxisome)
   Genes: OGAPODRAFT_15513
   Note: NOTES: PAS_chr1-4_0538

23. 3-hydroxyacyl-CoA dehydratase (3-hydroxytetradecanoyl-CoA), peroxisomal (ECOAH6p), EC 4.2.1.17
   (S)-3-Hydroxytetradecanoyl-CoA <=> H2O + trans-Tetradec-2-enoyl-CoA  (peroxisome)
   Genes: OGAPODRAFT_16776 or OGAPODRAFT_81917
   Note: NOTES: PAS_chr2-1_0776 or PAS_chr4_0338

24. acyl-CoA oxidase (octadecanoyl-CoA), peroxisomal (ACOAO8p), EC 1.3.3.6
   Stearoyl-CoA + Oxygen => H2O2 + trans-Octadec-2-enoyl-CoA  (peroxisome)
   Genes: OGAPODRAFT_15513
   Note: NOTES: PAS_chr1-4_0538

25. 3-hydroxyacyl-CoA dehydratase (3-hydroxyoctadecanoyl-CoA), peroxisomal (ECOAH8p), EC 4.2.1.17
   (S)-3-Hydroxyoctadecanoyl-CoA <=> H2O + trans-Octadec-2-enoyl-CoA  (peroxisome)
   Genes: OGAPODRAFT_16776 or OGAPODRAFT_81917
   Note: NOTES: PAS_chr2-1_0776 or PAS_chr4_0338

26. 3-hydroxyacyl-CoA dehydrogenase (3-oxohexacosyl-CoA), peroxisomal (HACD10p), EC 1.1.1.35
   NAD+ + (S)-3-Hydroxyhexacosyl-CoA <=> H+ + NADH + 3-Oxohexacosyl-CoA  (peroxisome)
   Genes: OGAPODRAFT_15214 or OGAPODRAFT_16476 or OGAPODRAFT_16776
   Note: NOTES: PAS_chr4_0368 or PAS_chr4_0988 or PAS_chr2-1_0776

27. 3-hydroxyacyl-CoA dehydrogenase (3-oxodecanoyl-CoA), peroxisomal (HACD4p), EC 1.1.1.35
   H+ + NADH + 3-Oxodecanoyl-CoA <=> NAD+ + (S)-3-Hydroxydecanoyl-CoA  (peroxisome)
   Genes: OGAPODRAFT_15214 or OGAPODRAFT_16476 or OGAPODRAFT_16776
   Note: NOTES: PAS_chr4_0368 or PAS_chr4_0988 or PAS_chr2-1_0776

28. 3-hydroxyacyl-CoA dehydrogenase (3-oxodecanoyl-CoA), peroxisomal (HACD5p), EC 1.1.1.35
   H+ + NADH + 3-Oxododecanoyl-CoA <=> NAD+ + (S)-3-Hydroxydodecanoyl-CoA  (peroxisome)
   Genes: OGAPODRAFT_15214 or OGAPODRAFT_16476 or OGAPODRAFT_16776
   Note: NOTES: PAS_chr4_0368 or PAS_chr4_0988 or PAS_chr2-1_0776

29. 3-Hydroxyacyl-CoA dehydrogenase (3-oxotetradecanoyl-CoA), peroxisomal (HACD6p), EC 1.1.1.35
   H+ + NADH + 3-Oxotetradecanoyl-CoA <=> NAD+ + (S)-3-Hydroxytetradecanoyl-CoA  (peroxisome)
   Genes: OGAPODRAFT_15214 or OGAPODRAFT_16476 or OGAPODRAFT_16776
   Note: NOTES: PAS_chr4_0368 or PAS_chr4_0988 or PAS_chr2-1_0776

30. 3-hydroxyacyl-CoA dehydrogenase (3-oxohexadecanoyl-CoA), peroxisomal (HACD7p), EC 1.1.1.35
   H+ + NADH + 3-Oxohexadecanoyl-CoA <=> NAD+ + (S)-3-Hydroxyhexadecanoyl-CoA  (peroxisome)
   Genes: OGAPODRAFT_15214 or OGAPODRAFT_16476 or OGAPODRAFT_16776
   Note: NOTES: PAS_chr4_0368 or PAS_chr4_0988 or PAS_chr2-1_0776

31. 3-hydroxyacyl-CoA dehydratase (3-hydroxyhexadecanoyl-CoA), peroxisomal (ECOAH7p), EC 4.2.1.17
   (S)-3-Hydroxyhexadecanoyl-CoA <=> H2O + trans-Hexadec-2-enoyl-CoA  (peroxisome)
   Genes: OGAPODRAFT_16776 or OGAPODRAFT_81917
   Note: NOTES: PAS_chr2-1_0776 or PAS_chr4_0338

32. 3-hydroxyacyl-CoA dehydrogenase (3-oxooctadecanoyl-CoA), peroxisomal (HACD8p), EC 1.1.1.35
   H+ + NADH + 3-Oxooctadecanoyl-CoA <=> NAD+ + (S)-3-Hydroxyoctadecanoyl-CoA  (peroxisome)
   Genes: OGAPODRAFT_15214 or OGAPODRAFT_16476 or OGAPODRAFT_16776
   Note: NOTES: PAS_chr4_0368 or PAS_chr4_0988 or PAS_chr2-1_0776

Genes: OGAPODRAFT_15704, OGAPODRAFT_94215, OGAPODRAFT_15190, OGAPODRAFT_15513, OGAPODRAFT_94867, OGAPODRAFT_15216, OGAPODRAFT_93183, OGAPODRAFT_16776, OGAPODRAFT_81917, OGAPODRAFT_15214, OGAPODRAFT_16476